Methane metabolism in Enterococcus faecium EnGen0318
Subsystem of AGORA2 Enterococcus faecium EnGen0318, a genome-scale metabolic model of Enterococcus faecium EnGen0318, version 2.01. It holds 3 reactions and 3 genes.

- D-arabino-6-Phospho-hex-3-ulose ⇌ D-Fructose 6-phosphate in the cytosol. 6-phospho-3-hexuloisomerase (EC 5.3.1.27), encoded by UKI_RS06775 or WP_002300842.1.
- alpha,beta-Dihydroxyethyl-ThDP + formaldehyde ⇌ glycerone + H+ + Thiamine diphosphate in the cytosol. alpha,beta-Dihydroxyethyl-TPP:formaldehyde glycolaldehydetransferase, encoded by E6A31_RS06855.
- formaldehyde + D-xylulose 5-phosphate(2-) ⇌ glycerone + Glyceraldehyde 3-phosphate in the cytosol. D-Xylulose-5-phosphate:formaldehyde glycolaldehydetransferase, encoded by E6A31_RS06855.